Organism: Bos taurus
Category: Metabolite Pathway / Metabolic
Propagated by homology from SMP0035055

Reactions among these elements
1. Dihydroxyacetone phosphate + NADH => Glycerol 3-phosphate + NAD; enzyme: Glycerol-3-phosphate dehydrogenase [NAD(+)], cytoplasmic (GPD1)
2. Dihomo-γ-Linolenoyl-CoA + Glycerol 3-phosphate => Coenzyme A + LysoPA(20:3(8Z,11Z,14Z)/0:0); enzyme: Glycerol-3-phosphate acyltransferase (GNPAT)
3. LysoPA(20:3(8Z,11Z,14Z)/0:0) + α-Linolenoyl-CoA => Coenzyme A + PA(20:3(8Z,11Z,14Z)/18:3(9Z,12Z,15Z)); enzyme: 1-Acyl-sn-glycerol-3-phosphate acyltransferase
4. PA(20:3(8Z,11Z,14Z)/18:3(9Z,12Z,15Z)) + Water => DG(20:3(8Z,11Z,14Z)/18:3(9Z,12Z,15Z)/0:0) + Phosphate; enzyme: Phosphatidate phosphatase
5. DG(20:3(8Z,11Z,14Z)/18:3(9Z,12Z,15Z)/0:0) + Stearidonoyl-CoA => TG(20:3(8Z,11Z,14Z)/18:3(9Z,12Z,15Z)/18:4(6Z,9Z,12Z,15Z)) + Coenzyme A; enzyme: Diacylglycerol O-acyltransferase

Proteins
Glycerol-3-phosphate dehydrogenase [NAD(+)], cytoplasmic (GPD1, Q5EA88)

Metabolites
Coenzyme A; DG(20:3(8Z,11Z,14Z)/18:3(9Z,12Z,15Z)/0:0); Dihomo-γ-Linolenoyl-CoA; Dihydroxyacetone phosphate; Glycerol 3-phosphate; Hydrogen Ion; LysoPA(20:3(8Z,11Z,14Z)/0:0); NAD; NADH; PA(20:3(8Z,11Z,14Z)/18:3(9Z,12Z,15Z)); Phosphate; Stearidonoyl-CoA; TG(20:3(8Z,11Z,14Z)/18:3(9Z,12Z,15Z)/18:4(6Z,9Z,12Z,15Z)); Water; α-Linolenoyl-CoA

Description
A triglyceride (TG, triacylglycerol, TAG, or triacylglyceride) is an ester derived from glycerol and three fatty acids. Triglycerides are the main constituents of body fat in humans and other animals, as well as vegetable fat. They are also present in the blood to enable the bidirectional transference of adipose fat and blood glucose from the liver, and are a major component of human skin oils. (Wikipedia) De novo biosynthesis of triglycerides is also known as the phosphatidic acid pathway, and it is mainly associated with the liver and adipose tissue. All membrane-localized enzymes are coloured dark green in the image. First, dihydroxyacetone phosphate (or glycerone phosphate) from glycolysis is used by the cytosolic enzyme glycerol-3-phosphate dehydrogenase [NAD(+)] to synthesize sn-glycerol 3-phosphate. Second, the mitochondrial outer membrane enzyme glycerol-3-phosphate acyltransferase esterifies an acyl-group to the sn-1 position of sn-glycerol 3-phosphate to form 1-acyl-sn-glycerol 3-phosphate (lysophosphatidic acid or LPA). The next three steps are localized to the endoplasmic reticulum membrane. The enzyme 1-acyl-sn-glycerol-3-phosphate acyltransferase converts LPA into phosphatidic acid (1,2-diacyl-sn-glycerol 3-phosphate) by esterifying an acyl-group to the sn-2 position of the glycerol backbone. Next, magnesium-dependent phosphatidate phosphatase catalyzes the conversion of phosphatidic acid into diacylglycerol. Last, the enzyme diacylglycerol O-acyltransferase synthesizes triacylglycerol from diacylglycerol and a fatty acyl-CoA.

References
PMID 16305752, PMID 16276094, PMID 11860120, PMID 19393038, PMID 11827942, PMID 12077321

Pathway: De Novo Triacylglycerol Biosynthesis TG(20:3(8Z,11Z,14Z)/18:3(9Z,12Z,15Z)/18:4(6Z,9Z,12Z,15Z)) (SMP0160619, PW162288)